One subsystem of AGORA2 Escherichia coli 93 0056, a genome-scale metabolic model of Escherichia coli 93 0056, version 2.01: 32 reactions and 37 genes.

- 2 isobutyryl-CoA(4-) + O2 -> 2 2-Methylprop-2-enoyl-CoA + 2 H2O in the cytosol. acyl-CoA dehydrogenase (Isobutiryl-CoA) (EC 1.3.8.1), encoded by EC930056_RS22585.
- L-leucine <-> (3R)-beta-Leucine in the cytosol. (2S)-alpha-Leucine 2,3-aminomutase, encoded by EC930056_RS10235.
- (R)-2,3-Dihydroxy-3-methylbutanoate -> 3-methyl-2-oxobutanoate + H2O in the cytosol. dihydroxy-acid dehydratase (2,3-dihydroxy-3-methylbutanoate) (EC 4.2.1.9), encoded by 1005404.3.4711.peg.
- 3-Carboxy-3-hydroxy-4-methylpentanoate + CoA + H+ <-> 3-methyl-2-oxobutanoate + Acetyl-CoA + H2O in the cytosol. 3-methyl-2-oxobutanoate synthase (EC 2.3.3.13, 4.1.3.12), encoded by 1005404.3.260.peg.
- 2-Oxoglutarate + L-valine <-> 3-methyl-2-oxobutanoate + L-glutamate in the cytosol. Valine Transaminase (EC 2.6.1.42, 2.6.1.6), encoded by 1005404.3.4710_18.peg.
- Pyruvate + L-valine <-> 3-methyl-2-oxobutanoate + L-alanine in the cytosol. Valine-pyruvate aminotransferase, reversible (EC 2.6.1.66), encoded by 1005404.3.4462.peg.
- 2-Oxoglutarate + L-isoleucine <-> 3-methyl-2-oxopentanoate + L-glutamate in the cytosol. Isoleucine Transaminase (EC 2.6.1.42), encoded by 1005404.3.4710_18.peg.
- 3-methyl-2-oxopentanoate + CoA + NAD+ -> 2-methylbutanoyl-CoA(4-) + CO2 + NADH in the cytosol. 2-oxoisovalerate dehydrogenase (acylating; 3-methyl-2-oxopentanoate) (EC 1.2.1.25), no gene assigned.
- 2 2-methylbutanoyl-CoA(4-) + O2 -> 2 2-methylcrotonoyl-CoA(4-) + 2 H2O in the cytosol. (S)-2-methylbutanoyl-CoA:oxygen 2,3-oxidoreductase (EC 1.3.8.1), encoded by EC930056_RS22585.
- 2-Oxoglutarate + L-leucine <-> 4-methyl-2-oxopentanoate + L-glutamate in the cytosol. Leucine Transaminase (EC 2.6.1.42, 2.6.1.6, 2.6.1.67), encoded by 1005404.3.4710_18.peg.
- 4-methyl-2-oxopentanoate + CoA + NAD+ <-> CO2 + Isovaleryl-CoA + NADH in the cytosol. 2-oxoisovalerate dehydrogenase (acylating; 4-methyl-2-oxopentaoate) (EC 1.2.1.25), no gene assigned.
- 3-hydroxy-2-methylpropanoate + NAD+ -> 2-methyl-3-oxopropanoate + H+ + NADH in the cytosol. 3 hydroxyisobutyrate dehydrogenase (EC 1.1.1.31), encoded by EC930056_RS02425 or EC930056_RS09875.
- D-erythro-3-Methylmalate + NAD+ -> 2-Oxobutanoate + CO2 + NADH in the cytosol. (2R,3S)-3-methylmalate:NAD+ oxidoreductase, encoded by 1005404.3.259.peg.
- 2-Oxobutanoate + Hydroxy ethyl Thiamin diphosphate <-> (S)-2-Aceto-2-hydroxybutanoate + Thiamine diphosphate in the cytosol. (S)-2-Aceto-2-hydroxybutanoate pyruvate-lyase (carboxylating) (EC 2.2.1.6), encoded by 1005404.3.264_6.peg or 1005404.3.265_7.peg or 1005404.3.4615_7.peg or 1005404.3.4616_6.peg or 1005404.3.4708_6.peg or 1005404.3.4709_7.peg.
- (S)-2-Aceto-2-hydroxybutanoate <-> (R)-3-Hydroxy-3-methyl-2-oxopentanoate in the cytosol. (S)-2-Aceto-2-hydroxybutanoate isomerase (EC 1.1.1.86, 5.4.99.3), encoded by (WP_001301798.1 or EC930056_RS02775) or (EC930056_RS02775 or WP_001301798.1).
- (R)-2,3-Dihydroxy-3-methylpentanoate + NADP+ <-> (R)-3-Hydroxy-3-methyl-2-oxopentanoate + H+ + NADPH in the cytosol. (R)-2,3-Dihydroxy-3-methylpentanoate:NADP+ oxidoreductase (EC 1.1.1.86), encoded by (EC930056_RS02775 or WP_001301798.1) or (WP_001301798.1 or EC930056_RS02775).
- (S)-2-Aceto-2-hydroxybutanoate + H+ + NADPH <-> (R)-2,3-Dihydroxy-3-methylpentanoate + NADP+ in the cytosol. ketol-acid reductoisomerase (2-Acetolactate) (EC 1.1.1.86), encoded by 1005404.3.4714.peg.
- (R)-2,3-Dihydroxy-3-methylpentanoate -> 3-methyl-2-oxopentanoate + H2O in the cytosol. Dihydroxy-acid dehydratase (2,3-dihydroxy-3-methylpentanoate) (EC 4.2.1.9), encoded by 1005404.3.4711.peg.
- H+ + Pyruvate + Thiamine diphosphate -> CO2 + Hydroxy ethyl Thiamin diphosphate in the cytosol. pyruvatethiamin diphosphate acetaldehydetransferase (EC 2.2.1.6), encoded by ((EC930056_RS02800 or EC930056_RS23420 or WP_001301948.1 or EC930056_RS03225) and (EC930056_RS03220 or EC930056_RS02805 or EC930056_RS23425)) or (EC930056_RS23260 or WP_000003820.1) or (WP_000751612.1 or WP_000168421.1).
- (S)-2-Acetolactate + Thiamine diphosphate <-> Hydroxy ethyl Thiamin diphosphate + Pyruvate in the cytosol. 2-Acetolactate pyruvate-lyase (carboxylating) (EC 2.2.1.6), encoded by 1005404.3.264_6.peg or 1005404.3.265_7.peg or 1005404.3.4615_7.peg or 1005404.3.4616_6.peg or 1005404.3.4708_6.peg or 1005404.3.4709_7.peg.
- H+ + 2 Pyruvate -> (S)-2-Acetolactate + CO2 in the cytosol. acetolactate synthase (EC 2.2.1.6), encoded by WP_000168421.1 or WP_000751612.1.
- (S)-2-Acetolactate <-> 2-Oxo-3-hydroxyisovalerate in the cytosol. (S)-2-Acetolactate isomerase (EC 5.4.99.3, 1.1.1.86), encoded by 1005404.3.4714.peg.
- (R)-2,3-Dihydroxy-3-methylbutanoate + NADP+ <-> 2-Oxo-3-hydroxyisovalerate + H+ + NADPH in the cytosol. ketol-acid reductoisomerase (2,3-dihydroxy-3-methylbutanoate) (EC 1.1.1.86), encoded by 1005404.3.4714.peg.
- (R)-2,3-Dihydroxy-3-methylbutanoate + NADP+ <-> (S)-2-Acetolactate + H+ + NADPH in the cytosol. ketol-acid reductoisomerase (2,3-dihydroxy-3-methylbutanoate) (EC 1.1.1.86), encoded by 1005404.3.4714.peg.
- S-Acetyldihydrolipoamide + Thiamine diphosphate -> Hydroxy ethyl Thiamin diphosphate + lipoamide in the cytosol. Lipoamide synthase (EC 1.2.4.1), encoded by WP_000003820.1 or EC930056_RS23260.
- 3-Carboxy-2-hydroxy-4-methylpentanoate + NAD+ <-> 3-Carboxy-4-methyl-2-oxopentanoate + H+ + NADH in the cytosol. 3-isopropylmalate dehydrogenase (EC 1.1.1.85), encoded by 1005404.3.259.peg.
- 3-Carboxy-4-methyl-2-oxopentanoate + H+ -> 4-methyl-2-oxopentanoate + CO2 in the cytosol. 2-Oxo-4-methyl-3-carboxypentanoate decarboxylation (EC 1.1.1.85), no gene assigned.
- 3-Carboxy-2-hydroxy-4-methylpentanoate <-> 2-Isopropylmaleate + H2O in the cytosol. 3-isopropylmalate dehydratase (EC 4.2.1.33), encoded by 1005404.3.257_16.peg or 1005404.3.258_15.peg.
- 2-Isopropylmaleate + H2O <-> 3-Carboxy-3-hydroxy-4-methylpentanoate in the cytosol. 2-isopropylmalate hydratase (EC 4.2.1.33), encoded by 1005404.3.257_16.peg or 1005404.3.258_15.peg.
- 2-methylacetoacetyl-CoA(4-) + CoA -> Acetyl-CoA + Propanoyl-CoA in the cytosol. 2-Methylacetyl-CoA thiolase (EC 2.3.1.16), encoded by EC930056_RS02430 or EC930056_RS09870 or WP_000438736.1 or WP_000531969.1.
- H+ + (S)-methylmalonyl-CoA(5-) -> CO2 + Propanoyl-CoA in the cytosol. Methylmalonyl Coenzyme A Decarboxylase (EC 4.1.1.9), encoded by EC930056_RS07170 or WP_000122080.1.
- L-erythro-3-Methylmalyl-CoA <-> H2O + H+ + Mesaconyl-CoA in the cytosol. (2R,3S)-2-methylmalyl-CoA hydro-lyase (2-methylfumaryl-CoA-forming), encoded by EC930056_RS02425 or EC930056_RS09875.

Genes: EC930056_RS02775, WP_001301798.1, 1005404.3.260.peg, 1005404.3.264_6.peg, 1005404.3.265_7.peg, 1005404.3.4615_7.peg, 1005404.3.4616_6.peg, 1005404.3.4708_6.peg, 1005404.3.4709_7.peg, WP_000168421.1, WP_000751612.1, EC930056_RS02800, EC930056_RS23420, WP_001301948.1, EC930056_RS03225, EC930056_RS03220, EC930056_RS02805, EC930056_RS23425, EC930056_RS23260, WP_000003820.1, EC930056_RS22585, 1005404.3.4714.peg, EC930056_RS10235, 1005404.3.4711.peg, EC930056_RS02425, EC930056_RS09875, 1005404.3.4710_18.peg, 1005404.3.259.peg, 1005404.3.257_16.peg, 1005404.3.258_15.peg, EC930056_RS02430, EC930056_RS09870, WP_000438736.1, WP_000531969.1, EC930056_RS07170, WP_000122080.1, 1005404.3.4462.peg

Subsystem: Valine, leucine, and isoleucine metabolism